Model Exported from COBRA Toolbox (emilpaulitz/PCM): fatty acid synthesis
Organism: Arabidopsis thaliana
50 reactions and 31 genes.

reaction | equation | compartment | EC | gene rule | PMID
ACoAC_h: A-CoA carboxylase | Adenosine 5-triphosphate + [FA0705] CoA 2:0 [Acetyl coenzyme A] + Bicarbonate => Adenosine 5-diphosphate + Orthophosphate + H+, proton + [FA0705] CoA 3:1;O2 [Malonyl-Coenzyme A] | chloroplast | 6.4.1.2 | (accD and CAC3 and BCCP2 and CAC2) or (accD and CAC3 and CAC1 and CAC2) | -
ENR_NADH_h1: enoyl-(acyl carrier protein) reductase | NADH + H+, proton + [FA0706] 4:1(2E)-acp [But-2-enoyl-(acyl-carrier-protein)] => NAD+ + [FA0706] 4:0-acp [Butyryl-(acyl-carrier-protein)] | chloroplast | 1.3.1.9 | MOD1 | -
KASI_h1: ketoacyl-(ACP) synthase I | H+, proton + Malonyl-acyl-carrier-protein + [FA0706] 4:0-acp [Butyryl-(acyl-carrier-protein)] => CO2, carbon dioxide + holo-[acyl-carrier-protein] + [FA0706] 6:1;O-acp [3-Oxohexanoyl-(acyl-carrier-protein)] | chloroplast | 2.3.1.41 | KASI | 21081696
R01626: malonyl-CoA:[acyl-carrier-protein] S-malonyltransferase | [FA0705] CoA 3:1;O2 [Malonyl-Coenzyme A] + holo-[acyl-carrier-protein] <=> CoA + Malonyl-acyl-carrier-protein | chloroplast | 2.3.1.39, 2.3.1.85, 2.3.1.86, 2.3.1.- | EMB3147 | -
KASI_h2: ketoacyl-(ACP) synthase I | H+, proton + Malonyl-acyl-carrier-protein + [FA0706] 6:0-acp [Hexanoyl-(acyl-carrier-protein)] => CO2, carbon dioxide + holo-[acyl-carrier-protein] + [FA0706] 8:1;O-acp [3-Oxooctanoyl-(acyl-carrier-protein)] | chloroplast | 2.3.1.41 | KASI | 21081696
R08158: decanoyl-[acyl-carrier protein] hydrolase | H2O, water + [FA0706] 10:0-acp [Decanoyl-(acyl-carrier-protein)] <=> H+, proton + holo-[acyl-carrier-protein] + Decanoic acid | chloroplast | 3.1.2.21 | Q39473 | -
ENR_NADH_h2: enoyl-(acyl carrier protein) reductase | NADH + H+, proton + [FA0706] 6:1(2E)-acp [trans-Hex-2-enoyl-(acyl-carrier-protein)] => NAD+ + [FA0706] 6:0-acp [Hexanoyl-(acyl-carrier-protein)] | chloroplast | 1.3.1.9 | MOD1 | -
ENR_NADH_h3: enoyl-(acyl carrier protein) reductase | NADH + H+, proton + [FA0706] 8:1(2E)-acp [trans-Oct-2-enoyl-(acyl-carrier-protein)] => NAD+ + [FA0706] 8:0-acp [Octanoyl-(acyl-carrier-protein)] | chloroplast | 1.3.1.9 | MOD1 | -
KASI_h3: ketoacyl-(ACP) synthase I | H+, proton + Malonyl-acyl-carrier-protein + [FA0706] 8:0-acp [Octanoyl-(acyl-carrier-protein)] => CO2, carbon dioxide + holo-[acyl-carrier-protein] + [FA0706] 10:1;O-acp [3-Oxodecanoyl-(acyl-carrier-protein)] | chloroplast | 2.3.1.41 | KASI | 21081696
R04014: dodecanoyl-[acyl-carrier-protein] hydrolase | H2O, water + [FA0706] 12:0-acp [Lauroyl-(acyl-carrier-protein)] <=> H+, proton + holo-[acyl-carrier-protein] + Dodecanoic acid | chloroplast | 3.1.2.21 | FaTA or AT4G13050 | -
ENR_NADH_h4: enoyl-(acyl carrier protein) reductase | NADH + H+, proton + [FA0706] 10:1(2E)-acp [10:1(2E)-acp [trans-Dec-2-enoyl-(acyl-carrier-protein)]] => NAD+ + [FA0706] 10:0-acp [Decanoyl-(acyl-carrier-protein)] | chloroplast | 1.3.1.9 | MOD1 | -
KASI_h4: ketoacyl-(ACP) synthase I | H+, proton + Malonyl-acyl-carrier-protein + [FA0706] 10:0-acp [Decanoyl-(acyl-carrier-protein)] => CO2, carbon dioxide + holo-[acyl-carrier-protein] + [FA0706] 12:1;O-acp [3-Oxododecanoyl-(acyl-carrier-protein)] | chloroplast | 2.3.1.41 | KASI | 21081696
R08157: octanoyl-[acyl-carrier protein] hydrolase | H2O, water + [FA0706] 8:0-acp [Octanoyl-(acyl-carrier-protein)] <=> holo-[acyl-carrier-protein] + Octanoic acid | chloroplast | 3.1.2.21 | Q39473 | -
KAR_h5: 3-oxoacyl-(acyl-carrier-protein) reductase | NADPH + H+, proton + [FA0706] 12:1;O-acp [3-Oxododecanoyl-(acyl-carrier-protein)] => NADP+ + [FA0706] 12:0;O-acp [(R)-3-Hydroxydodecanoyl-(acyl-carrier-protein)] | chloroplast | 1.1.1.100 | AT1G24360 or AT1G62610 or AT3G46170 or AT3G55290 or AT3G55310 | -
HAD_h5: 3-hydroxyacyl-(acyl-carrier-protein) dehydratase | [FA0706] 12:0;O-acp [(R)-3-Hydroxydodecanoyl-(acyl-carrier-protein)] => H2O, water + [FA0706] 12:1(2E)-acp [trans-Dodec-2-enoyl-(acyl-carrier-protein)] | chloroplast | 4.2.1.59 | AT2G22230 or AT5G10160 | 19101548
FAT_h1: acyl-ACP Thioesterase | H2O, water + [FA0706] 16:0-acp [Hexadecanoyl-[acyl-carrier-protein]] => H+, proton + holo-[acyl-carrier-protein] + [FA0101] FA 16:0 | chloroplast | 3.1.2.14 | FATB or FaTA or AT4G13050 | 12061798
ENR_NADH_h5: enoyl-(acyl carrier protein) reductase | NADH + H+, proton + [FA0706] 12:1(2E)-acp [trans-Dodec-2-enoyl-(acyl-carrier-protein)] => NAD+ + [FA0706] 12:0-acp [Lauroyl-(acyl-carrier-protein)] | chloroplast | 1.3.1.9 | MOD1 | -
KASI_h5: ketoacyl-(ACP) synthase I | H+, proton + Malonyl-acyl-carrier-protein + [FA0706] 12:0-acp [Lauroyl-(acyl-carrier-protein)] => CO2, carbon dioxide + holo-[acyl-carrier-protein] + [FA0706] 14:1;O-acp [3-Oxotetradecanoyl-(acyl-carrier-protein)] | chloroplast | 2.3.1.41 | KASI | 21081696
KAR_h6: 3-oxoacyl-(acyl-carrier-protein) reductase | NADPH + H+, proton + [FA0706] 14:1;O-acp [3-Oxotetradecanoyl-(acyl-carrier-protein)] => NADP+ + [FA0706] 14:0;O-acp [(3R)-3-Hydroxytetradecanoyl-(acyl-carrier-protein)] | chloroplast | 1.1.1.100 | AT1G24360 or AT1G62610 or AT3G46170 or AT3G55290 or AT3G55310 | -
HAD_h6: 3-hydroxyacyl-(acyl-carrier-protein) dehydratase | [FA0706] 14:0;O-acp [(3R)-3-Hydroxytetradecanoyl-(acyl-carrier-protein)] => H2O, water + [FA0706] 14:1(2E)-acp [trans-Tetradec-2-enoyl-(acyl-carrier-protein)] | chloroplast | 4.2.1.59 | AT2G22230 or AT5G10160 | 19101548
FAT_h2: acyl-ACP Thioesterase | H2O, water + [FA0706] 18:0-acp [Stearoyl-(acyl-carrier-protein)] => H+, proton + holo-[acyl-carrier-protein] + [FA0101] FA 18:0 | chloroplast | 3.1.2.14 | FATB or FaTA or AT4G13050 | 12061798
ENR_NADH_h6: enoyl-(acyl carrier protein) reductase | NADH + H+, proton + [FA0706] 14:1(2E)-acp [trans-Tetradec-2-enoyl-(acyl-carrier-protein)] => NAD+ + [FA0706] 14:0-acp [Tetradecanoyl-(acyl-carrier-protein)] | chloroplast | 1.3.1.9 | MOD1 | -
KASI_h6: ketoacyl-(ACP) synthase I | H+, proton + Malonyl-acyl-carrier-protein + [FA0706] 14:0-acp [Tetradecanoyl-(acyl-carrier-protein)] => CO2, carbon dioxide + holo-[acyl-carrier-protein] + [FA0706] 16:1;O-acp [3-Oxohexadecanoyl-(acyl-carrier-protein)] | chloroplast | 2.3.1.41 | KASI | 21081696
KAR_h7: 3-oxoacyl-(acyl-carrier-protein) reductase | NADPH + H+, proton + [FA0706] 16:1;O-acp [3-Oxohexadecanoyl-(acyl-carrier-protein)] => NADP+ + [FA0706] 16:0;O-acp [(3R)-3-Hydroxypalmitoyl-(acyl-carrier-protein)] | chloroplast | 1.1.1.100 | AT1G24360 or AT1G62610 or AT3G46170 or AT3G55290 or AT3G55310 | -
HAD_h7: 3-hydroxyacyl-(acyl-carrier-protein) dehydratase | [FA0706] 16:0;O-acp [(3R)-3-Hydroxypalmitoyl-(acyl-carrier-protein)] => H2O, water + [FA0706] 16:1(2E)-acp [trans-Hexadec-2-enoyl-(acyl-carrier-protein)] | chloroplast | 4.2.1.59 | AT2G22230 or AT5G10160 | 19101548
FAT_h3: acyl-ACP Thioesterase | H2O, water + [FA0706] 18:1(9Z)-acp [Oleoyl-(acyl-carrier-protein)] => H+, proton + holo-[acyl-carrier-protein] + [FA0101] FA 18:1(9Z) | chloroplast | 3.1.2.14 | FATB or FaTA or AT4G13050 | 12061798
ENR_NADH_h7: enoyl-(acyl carrier protein) reductase | NADH + H+, proton + [FA0706] 16:1(2E)-acp [trans-Hexadec-2-enoyl-(acyl-carrier-protein)] => NAD+ + [FA0706] 16:0-acp [Hexadecanoyl-[acyl-carrier-protein]] | chloroplast | 1.3.1.9 | MOD1 | -
KASII_h: ketoacyl-(ACP) synthase II | H+, proton + Malonyl-acyl-carrier-protein + [FA0706] 16:0-acp [Hexadecanoyl-[acyl-carrier-protein]] => CO2, carbon dioxide + holo-[acyl-carrier-protein] + [FA0706] 18:1;O-acp [3-Oxostearoyl-(acyl-carrier-protein)] | chloroplast | 2.3.1.179 | FAB1 | -
KAR_h8: 3-oxoacyl-(acyl-carrier-protein) reductase | NADPH + H+, proton + [FA0706] 18:1;O-acp [3-Oxostearoyl-(acyl-carrier-protein)] => NADP+ + [FA0706] 18:0;O-acp [(R)-3-Hydroxyoctadecanoyl-(acyl-carrier-protein)] | chloroplast | 1.1.1.100 | AT1G24360 or AT1G62610 or AT3G46170 or AT3G55290 or AT3G55310 | -
HAD_h8: 3-hydroxyacyl-(acyl-carrier-protein) dehydratase | [FA0706] 18:0;O-acp [(R)-3-Hydroxyoctadecanoyl-(acyl-carrier-protein)] => H2O, water + [FA0706] 18:1(2E)-acp [trans-Octadec-2-enoyl-(acyl-carrier-protein)] | chloroplast | 4.2.1.59 | AT2G22230 or AT5G10160 | 19101548
R08159: tetradecanoyl-[acyl-carrier protein] hydrolase | H2O, water + [FA0706] 14:0-acp [Tetradecanoyl-(acyl-carrier-protein)] => holo-[acyl-carrier-protein] + Tetradecanoic acid | chloroplast | 3.1.2.14 | FaTA or AT4G13050 | -
ENR_NADH_h8: enoyl-(acyl carrier protein) reductase | NADH + H+, proton + [FA0706] 18:1(2E)-acp [trans-Octadec-2-enoyl-(acyl-carrier-protein)] => NAD+ + [FA0706] 18:0-acp [Stearoyl-(acyl-carrier-protein)] | chloroplast | 1.3.1.9 | MOD1 | -
SAD_h: stearoyl-(acyl-carrier-protein) 9-desaturase | O2, oxygen + 2 H+, proton + 2 Reduced ferredoxin + [FA0706] 18:0-acp [Stearoyl-(acyl-carrier-protein)] => 2 H2O, water + 2 Oxidized ferredoxin + [FA0706] 18:1(9Z)-acp [Oleoyl-(acyl-carrier-protein)] | chloroplast | 1.14.19.2 | FTM1 or SSI2 or AT3G02610 or AT3G02620 or AT3G02630 or AT5G16230 or AT5G16240 | 17072561
KAR_h1: 3-oxoacyl-(acyl-carrier-protein) reductase | NADPH + H+, proton + [FA0706] 4:0-acp [Acetoacetyl-(acyl-carrier-protein)] => NADP+ + [FA0706] 4:0;3OH-acp [(3R)-3-Hydroxybutanoyl-(acyl-carrier-protein)] | chloroplast | 1.1.1.100 | AT1G24360 or AT1G62610 or AT3G46170 or AT3G55290 or AT3G55310 | -
HAD_h1: 3-hydroxyacyl-(acyl-carrier-protein) dehydratase | [FA0706] 4:0;3OH-acp [(3R)-3-Hydroxybutanoyl-(acyl-carrier-protein)] => H2O, water + [FA0706] 4:1(2E)-acp [But-2-enoyl-(acyl-carrier-protein)] | chloroplast | 4.2.1.59 | AT2G22230 or AT5G10160 | 19101548
KAR_h2: 3-oxoacyl-(acyl-carrier-protein) reductase | NADPH + H+, proton + [FA0706] 6:1;O-acp [3-Oxohexanoyl-(acyl-carrier-protein)] => NADP+ + [FA0706] 6:0;O-acp [(R)-3-Hydroxyhexanoyl-(acyl-carrier-protein)] | chloroplast | 1.1.1.100 | AT1G24360 or AT1G62610 or AT3G46170 or AT3G55290 or AT3G55310 | -
HAD_h2: 3-hydroxyacyl-(acyl-carrier-protein) dehydratase | [FA0706] 6:0;O-acp [(R)-3-Hydroxyhexanoyl-(acyl-carrier-protein)] => H2O, water + [FA0706] 6:1(2E)-acp [trans-Hex-2-enoyl-(acyl-carrier-protein)] | chloroplast | 4.2.1.59 | AT2G22230 or AT5G10160 | 19101548
KAR_h3: 3-oxoacyl-(acyl-carrier-protein) reductase | NADPH + H+, proton + [FA0706] 8:1;O-acp [3-Oxooctanoyl-(acyl-carrier-protein)] => NADP+ + [FA0706] 8:1;O-acp [(3R)-3-Hydroxyoctanoyl-(acyl-carrier-protein)] | chloroplast | 1.1.1.100 | AT1G24360 or AT1G62610 or AT3G46170 or AT3G55290 or AT3G55310 | -
HAD_h3: 3-hydroxyacyl-(acyl-carrier-protein) dehydratase | [FA0706] 8:1;O-acp [(3R)-3-Hydroxyoctanoyl-(acyl-carrier-protein)] => H2O, water + [FA0706] 8:1(2E)-acp [trans-Oct-2-enoyl-(acyl-carrier-protein)] | chloroplast | 4.2.1.59 | AT2G22230 or AT5G10160 | 19101548
KAR_h4: 3-oxoacyl-(acyl-carrier-protein) reductase | NADPH + H+, proton + [FA0706] 10:1;O-acp [3-Oxodecanoyl-(acyl-carrier-protein)] => NADP+ + [FA0706] 10:0;O-acp [(R)-3-Hydroxydecanoyl-(acyl-carrier-protein)] | chloroplast | 1.1.1.100 | AT1G24360 or AT1G62610 or AT3G46170 or AT3G55290 or AT3G55310 | -
HAD_h4: 3-hydroxyacyl-(acyl-carrier-protein) dehydratase | [FA0706] 10:0;O-acp [(R)-3-Hydroxydecanoyl-(acyl-carrier-protein)] => H2O, water + [FA0706] 10:1(2E)-acp [10:1(2E)-acp [trans-Dec-2-enoyl-(acyl-carrier-protein)]] | chloroplast | 4.2.1.59 | AT2G22230 or AT5G10160 | 19101548
KASIII_h: ketoacyl-(ACP) synthase III | [FA0705] CoA 2:0 [Acetyl coenzyme A] + H+, proton + Malonyl-acyl-carrier-protein => CoA + CO2, carbon dioxide + [FA0706] 4:0-acp [Acetoacetyl-(acyl-carrier-protein)] | chloroplast | 2.3.1.180 | SERAT2;1 or KAS III | 20547590
LACS_h1: long chain fatty acyl-CoA synthetase | Adenosine 5-triphosphate [chloroplast] + CoA [chloroplast] + [FA0101] FA 16:0 [outerChloroplastEnvelopeMembrane] => Diphosphate, Pyrophosphate [chloroplast] + Adenosine 5-monophosphate [chloroplast] + [FA0705] CoA 16:0 [Palmitoyl-CoA] [outerChloroplastEnvelopeMembrane] | several | 6.2.1.3 | LACS9 or LACS8 | -
LACS_h2: long chain fatty acyl-CoA synthetase | Adenosine 5-triphosphate [chloroplast] + CoA [chloroplast] + [FA0101] FA 18:0 [outerChloroplastEnvelopeMembrane] => Diphosphate, Pyrophosphate [chloroplast] + Adenosine 5-monophosphate [chloroplast] + [FA0705] CoA 18:0 [Stearoyl-CoA] [outerChloroplastEnvelopeMembrane] | several | 6.2.1.3 | LACS9 or LACS8 | -
LACS_h3: long chain fatty acyl-CoA synthetase | Adenosine 5-triphosphate [chloroplast] + CoA [chloroplast] + [FA0101] FA 18:1(9Z) [outerChloroplastEnvelopeMembrane] => Diphosphate, Pyrophosphate [chloroplast] + Adenosine 5-monophosphate [chloroplast] + [FA0705] CoA 18:1(9Z) [Oleoyl-CoA] [outerChloroplastEnvelopeMembrane] | several | 6.2.1.3 | LACS9 or LACS8 | -
LACS_h4: long chain fatty acyl-CoA synthetase | Adenosine 5-triphosphate [chloroplast] + CoA [chloroplast] + [FA0101] FA 16:1(7Z) [chloroplastMembrane] => Diphosphate, Pyrophosphate [chloroplast] + Adenosine 5-monophosphate [chloroplast] + [FA0705] CoA 16:1(7Z) [cis-hexadec-7-enoyl-CoA] [chloroplastMembrane] | several | 6.2.1.3 | LACS9 or LACS8 | -
LACS_h5: long chain fatty acyl-CoA synthetase | Adenosine 5-triphosphate [chloroplast] + CoA [chloroplast] + [FA0101] FA 16:2(7Z,10Z) [chloroplastMembrane] => Diphosphate, Pyrophosphate [chloroplast] + Adenosine 5-monophosphate [chloroplast] + [FA0705] CoA 16:2(7Z,10Z) [(7Z,10Z)-Hexadecadienoyl-CoA] [chloroplastMembrane] | several | 6.2.1.3 | LACS9 or LACS8 | -
LACS_h6: long chain fatty acyl-CoA synthetase | Adenosine 5-triphosphate [chloroplast] + CoA [chloroplast] + [FA0101] FA 16:3(7Z,10Z,13Z) [chloroplastMembrane] => Diphosphate, Pyrophosphate [chloroplast] + Adenosine 5-monophosphate [chloroplast] + [FA0705] CoA 16:3(7Z,10Z,13Z) [(7Z,10Z,13Z)-Hexadecatrienoyl-CoA] [chloroplastMembrane] | several | 6.2.1.3 | LACS9 or LACS8 | -
LACS_h7: long chain fatty acyl-CoA synthetase | Adenosine 5-triphosphate [chloroplast] + CoA [chloroplast] + [FA0101] FA 18:2(9Z,12Z) [chloroplastMembrane] => Diphosphate, Pyrophosphate [chloroplast] + Adenosine 5-monophosphate [chloroplast] + [FA0705] CoA 18:2(9Z,12Z) [Linoleoyl-CoA] [chloroplastMembrane] | several | 6.2.1.3 | LACS9 or LACS8 | -
LACS_h8: long chain fatty acyl-CoA synthetase | Adenosine 5-triphosphate [chloroplast] + CoA [chloroplast] + [FA0101] FA 18:3(9Z,12Z,15Z) [chloroplastMembrane] => Diphosphate, Pyrophosphate [chloroplast] + Adenosine 5-monophosphate [chloroplast] + [FA0705] CoA 18:3(9Z,12Z,15Z) [Linolenoyl-CoA] [chloroplastMembrane] | several | 6.2.1.3 | LACS9 or LACS8 | -

Genes: EMB3147, accD, CAC3, BCCP2, CAC2, CAC1, MOD1, FATB, FaTA, AT4G13050, AT2G22230, AT5G10160, AT1G24360, AT1G62610, AT3G46170, AT3G55290, AT3G55310, KASI, FAB1, SERAT2;1, KAS III, LACS9, LACS8, FTM1, SSI2, AT3G02610, AT3G02620, AT3G02630, AT5G16230, AT5G16240, Q39473